AGORA2 Kluyvera intermedia NBRC 102594 ATCC 33110, a genome-scale metabolic model of Kluyvera intermedia NBRC 102594 ATCC 33110: subsystems with one or two reactions
Reactions are grouped by the subsystem they have in other AGORA2 strains.

1. 3-Hydroxypropionyl-CoA hydro-lyase
   3-hydroxypropanoyl-CoA(4-) <-> H2O + acryloyl-CoA(4-)  (cytoplasm)
   Genes: KIN01S_RS02020 or KIN01S_RS14520
Subsystem: Carbon fixation pathways in prokaryotes

1. 4-Nitrophenyl phosphate phosphohydrolase, EC 3.1.3.1, 3.1.3.2, 3.1.3.41
   4-nitrophenyl phosphate(2-) + H2O -> H+ + phosphate + 4-Hydroxynitrobenzene, p-Nitrophenol  (cytoplasm)
   Genes: KIN01S_RS04680
2. Acylamide aminohydrolase, EC 3.5.1.4
   Benzamide + H2O -> benzoate + Ammonium  (cytoplasm)
   Genes: KIN01S_RS14070 or KIN01S_RS08275
Subsystem: Aminobenzoate degradation

1. Benzamide diffusion extracellular to periplasm
   Benzamide [extracellular] <-> Benzamide [periplasm]
Subsystem: Transport, extracellular

1. isochorismatase, EC 3.3.2.1
   H2O + Isochorismate -> 2,3-Dihydro-2,3-dihydroxybenzoate + Pyruvate  (cytoplasm)
   Genes: KIN01S_RS08370 or KIN01S_RS18495
2. 2,3-dihydro-2,3-dihydroxybenzoate dehydrogenase, EC 1.3.1.28
   2,3-Dihydro-2,3-dihydroxybenzoate + NAD+ <-> 2,3-Dihydroxybenzoate + H+ + NADH  (cytoplasm)
   Genes: KIN01S_RS08365
Subsystem: Biosynthesis of siderophore group nonribosomal peptides

1. Glucose-1-Phosphate Thymidylyltransferase, EC 2.7.7.24
   dTTP + D-Glucose 1-phosphate + H+ -> dTDP-glucose(2-) + Diphosphate  (cytoplasm)
   Genes: KIN01S_RS14255 or KIN01S_RS16970
2. DTDPglucose 4, 6-Dehydratase, EC 4.2.1.46
   dTDP-glucose(2-) -> dTDP-4-dehydro-6-deoxy-alpha-D-glucose(2-) + H2O  (cytoplasm)
   Genes: KIN01S_RS16980 or KIN01S_RS14250
Subsystem: Nucleotide sugar metabolism

1. glutamyl-tRNA reductase, EC 1.2.1.70
   L-Glutamyl-tRNA(Glu) + H+ + NADPH -> L-Glutamate 1-semialdehyde + NADP+ + tRNA (Glu)  (cytoplasm)
   Genes: KIN01S_RS18160
2. Glutamyl-tRNA synthetase, EC 6.1.1.17
   ATP + L-glutamate + tRNA (Glu) -> AMP + L-Glutamyl-tRNA(Glu) + Diphosphate  (cytoplasm)
   Genes: KIN01S_RS21565
Subsystem: tRNA Charging

1. Carboxylic Acid Dissociation, EC 4.2.1.1
   CO2 + H2O <-> H+ + Bicarbonate  (cytoplasm)
   Genes: KIN01S_RS04945 or KIN01S_RS00805 or KIN01S_RS06970
Subsystem: Miscellaneous

1. H+/K+ Gastric/Non-Gastric P-ATPase And ABC ATPase, periplasmatic, EC 3.6.3.10, 3.6.3.12
   ATP [cytoplasm] + H2O [cytoplasm] + potassium [periplasm] -> ADP [cytoplasm] + H+ [periplasm] + potassium [cytoplasm] + phosphate [cytoplasm]
2. NAD(P) transhydrogenase, periplasmatic, EC 1.6.1.1
   2 H+ [periplasm] + NADH [cytoplasm] + NADP+ [cytoplasm] -> 2 H+ [cytoplasm] + NAD+ [cytoplasm] + NADPH [cytoplasm]
Subsystem: Drug metabolism

1. Isopentenyl-Diphosphate D-Isomerase, EC 5.3.3.2
   Isopentenyl diphosphate <-> Dimethylallyl diphosphate  (cytoplasm)
   Genes: KIN01S_RS02585
Subsystem: Squalene and cholesterol synthesis

1. nitric oxide dioxygenase, EC 1.14.12.17
   NADH + 2 Nitric oxide + 2 O2 -> H+ + NAD+ + 2 Nitrate  (cytoplasm)
   Genes: KIN01S_RS06305
2. nitric oxide dioxygenase, EC 1.14.12.17
   NADPH + 2 Nitric oxide + 2 O2 -> H+ + NADP+ + 2 Nitrate  (cytoplasm)
   Genes: KIN01S_RS06305
Subsystem: Nitrogen metabolism

1. Inorganic Diphosphatase, EC 3.6.1.1
   H2O + Diphosphate -> H+ + 2 phosphate  (cytoplasm)
   Genes: KIN01S_RS10725
Subsystem: Oxidative phosphorylation

1. RE1944, EC 2.3.1.65
   ATP + Lipoate <-> lipoyl-AMP(1-) + Diphosphate  (cytoplasm)
   Genes: KIN01S_RS00085 or KIN01S_RS00090
Subsystem: Lipoate metabolism

1. Selenophosphate Synthase, EC 2.7.9.3
   ATP + H2O + Selenide -> AMP + phosphate + Selenophosphate  (cytoplasm)
   Genes: KIN01S_RS06790
Subsystem: Selenoamino acid metabolism